Cofactor and Prosthetic Group Metabolism in an organism or community that the file does not name
Subsystem of SRR9222456.asm1 (Gibbons-Lab/2021_microbiome_course_data), a genome-scale metabolic model of an organism or community that the file does not name. It holds 20 reactions and 24 genes.
The model file names no subsystems; reactions are grouped by the subsystem or pathway that their identifiers have in BiGG, VMH, KEGG or MetaCyc, so a group may be only a fragment of its pathway.

reaction | equation | compartment | EC | gene rule | PMID
CDPMEK_1: 4-(cytidine 5'-diphospho)-2-C-methyl-D-erythritol kinase | 4-(cytidine 5'-diphospho)-2-C-methyl-D-erythritol + ATP -> 2-phospho-4-(cytidine 5'-diphospho)-2-C-methyl-D-erythritol + ADP + H+ | cytosol | - | k79_53_67 | -
DPCOAK_1: Dephospho-CoA kinase | ATP + Dephospho-CoA -> ADP + CoA + H+ | cytosol | - | k79_45_40 | -
GTPCII_1: GTP cyclohydrolase II | GTP + 3 H2O -> 2 5 Diamino 6 hydroxy 4 5 phosphoribosylamino pyrimidine + Formate + 2 H+ + Diphosphate | cytosol | - | - | -
GTPDPK_1: ATP:GTP 3'-diphosphotransferase | ATP + GTP -> AMP + Guanosine 3'-diphosphate 5'-triphosphate + H+ | cytosol | 2.7.6.5 | k79_143_145 or k79_82_3 | -
HPPK2_1: 6-hydroxymethyl-dihydropterin pyrophosphokinase | 6-hydroxymethyl dihydropterin + ATP -> 6-hydroxymethyl-dihydropterin pyrophosphate + AMP + H+ | cytosol | - | k79_77_57 | -
NADK_1: NAD kinase | ATP + NAD+ -> ADP + NADP+ + H+ | cytosol | - | k79_82_2 | -
NMNHYD_1: Nicotinamide ribonucleotide phosphohydrolase | H2O + NMN -> Phosphate + N Ribosylnicotinamide | cytosol | - | k79_83_22 | -
PNP_1: Purine-nucleoside phosphorylase | Phosphate + N Ribosylnicotinamide <-> Nicotinamide + Alpha-D-Ribose 1-phosphate + H+ | cytosol | - | k79_143_115 | -
NP1_1: Nucleotide phosphatase | Nicotinate D-ribonucleoside + Phosphate <-> Nicotinate + Alpha-D-Ribose 1-phosphate + H+ | cytosol | - | k79_143_115 | -
PPNCL2_1: Phosphopantothenate-cysteine ligase | D-4'-Phosphopantothenate + CTP + L-Cysteine -> N-((R)-4-Phosphopantothenoyl)-L-cysteine + CMP + Diphosphate + H+ | cytosol | - | k79_42_10 | -
PYDXK_1: Pyridoxal kinase | ATP + Pyridoxal -> ADP + Pyridoxal 5'-phosphate + H+ | cytosol | - | k79_138_51 | -
RBFK_1: Riboflavin kinase | ATP + Riboflavin C17H20N4O6 -> ADP + FMN C17H19N4O9P + H+ | cytosol | - | k79_34_21 | -
FMNAT_1: FMN adenylyltransferase | ATP + FMN C17H19N4O9P + H+ -> FAD + Diphosphate | cytosol | - | k79_34_21 | -
RBFSa_1: Riboflavin synthase | 4-(1-D-Ribitylamino)-5-aminouracil + 3,4-dihydroxy-2-butanone 4-phosphate -> 6,7-Dimethyl-8-(1-D-ribityl)lumazine + 2 H2O + Phosphate | cytosol | - | - | -
SMIA1: Staphyloferrin A Mediated Iron Acquisition | Fe2+ + Staphyloferrin A <-> Iron bound extracellular staphyloferrin A | extracellular space | - | k79_122_21 and k79_122_22 and k79_122_24 | -
SMIB1: Staphyloferrin B Mediated Iron Acquisition | Fe2+ + Staphyloferrin B <-> Iron bound extracellular staphyloferrin B | extracellular space | - | k79_122_21 and k79_122_22 and k79_122_24 | -
SPODM_1: Superoxide dismutase | 2 Superoxide anion + 2 H+ -> Hydrogen peroxide + O2 | cytosol | - | k79_151_58 | -
THIORDXi: Hydrogen peroxide reductase (thioredoxin) | Hydrogen peroxide + Reduced thioredoxin -> 2 H2O + Oxidized thioredoxin | cytosol | 1.11.1.15, 1.11.1.16 | k79_104_31 or k79_128_62 or k79_148_25 or k79_36_9 or k79_73_63 or (k79_104_31 and k79_128_62) or (k79_104_31 and k79_73_63) or (k79_128_62 and k79_16_78) or (k79_128_62 and k79_73_63) or (k79_16_78 and k79_36_9) or (k79_36_9 and k79_73_63) or (k79_6_19 and k79_73_63) or (k79_104_31 and k79_128_62 and k79_148_25) or (k79_104_31 and k79_128_62 and k79_73_63) or (k79_128_62 and k79_6_19 and k79_73_63) | -
THZPSN_1: Thiazole phosphate synthesis | ATP + L-Cysteine + 1-deoxy-D-xylulose 5-phosphate + L-Tyrosine -> 4-Hydroxy-benzyl alcohol + 4-Methyl-5-(2-phosphoethyl)-thiazole + L-Alanine + AMP + CO2 + H2O + Diphosphate + H+ | cytosol | - | k79_46_80 | -
UPP3MT_3: Uroporphyrinogen methyltransferase | 2 S-Adenosyl-L-methionine + Uroporphyrinogen III -> 2 S-Adenosyl-L-homocysteine + Dihydrosirohydrochlorin + H+ | cytosol | - | k79_104_5 | -

Genes: k79_53_67, k79_45_40, k79_34_21, k79_143_145, k79_82_3, k79_77_57, k79_82_2, k79_83_22, k79_143_115, k79_42_10, k79_138_51, k79_122_21, k79_122_22, k79_122_24, k79_151_58, k79_104_31, k79_128_62, k79_148_25, k79_36_9, k79_73_63, k79_16_78, k79_6_19, k79_46_80, k79_104_5